One subsystem of Path2Models BMID000000141388, a genome-scale metabolic model of Achromobacter xylosoxidans (strain A8): 1 reaction and 1 gene.
The model assigns no subsystems; reactions are grouped by the KEGG pathway of their KEGG reaction, so a group may be only a fragment of its pathway. Arrows are two-way because the pipeline did not curate directions.

reaction | equation | compartment | EC | gene rule | PMID
delta2-isopentenyl-diphosphate:tRNA isopentenyltransferase | Dimethylallyl diphosphate + polynucleotide ⇌ diphosphate(3-) + tRNA containing 6-isopentenyladenosine | intracellular | 2.5.1.75, 2.5.1.8 | AXYL_00908 | -

Subsystem: Zeatin biosynthesis